One subsystem of AGORA2 Bacillus cereus BAG1X1 2, a genome-scale metabolic model of Bacillus cereus BAG1X1 2, version 2.01: 3 reactions and 29 genes.

1. Glycodeoxycholate hydrolysis by bile salt hydrolase (EC 3.5.1.24)
   Glycodeoxycholic Acid + H2O => deoxycholic acid + Glycine + H+  (extracellular space)
   Genes: WP_000509871.1 or ICE_RS22115 or WP_000404003.1 or ICE_RS21910 or WP_000499491.1 or ICE_RS19525 or WP_025117791.1 or ICE_RS06935 or WP_000753407.1 or ICE_RS08005 or ICE_RS00885 or ICE_RS08480 or ICE_RS26490 or WP_001240655.1 or WP_000875659.1 or ICE_RS14295 or ICE_RS09365 or ICE_RS12485 or WP_001181402.1 or WP_000405786.1 or ICE_RS00960 or WP_000874048.1 or WP_000540668.1 or WP_000726527.1 or WP_000135300.1 or ICE_RS13725 or WP_000753414.1

2. rxn03289
   3alpha,7alpha,12alpha,24-Tetrahydroxy-5beta-cholestanoyl-CoA + NAD+ <=> 3alpha,7alpha,12alpha-trihydroxy-24-oxo-5beta-cholestan-26-oyl-CoA(4-) + H+ + NADH  (cytosol)
   Genes: ICE_RS21080 or WP_000486358.1

3. Taurodeoxycholate hydrolysis by bile salt hydrolase (EC 3.5.1.24)
   H2O + Taurodeoxycholic acid => deoxycholic acid + Taurine  (extracellular space)
   Genes: WP_000540668.1 or WP_000874048.1 or WP_000726527.1 or ICE_RS13725 or WP_000135300.1 or WP_000753414.1 or ICE_RS00960 or ICE_RS12485 or WP_001181402.1 or WP_000405786.1 or WP_001240655.1 or WP_000875659.1 or ICE_RS14295 or ICE_RS09365 or ICE_RS26490 or ICE_RS08005 or ICE_RS00885 or ICE_RS08480 or WP_025117791.1 or ICE_RS06935 or ICE_RS19525 or WP_000753407.1 or WP_000499491.1 or ICE_RS21910 or ICE_RS22115 or WP_000404003.1 or WP_000509871.1

Subsystem: Bile acid metabolism